One subsystem of Gut microbiome atlas model msp_1093, a genome-scale metabolic model of [Clostridium] sp. 27 14 (metagenomic species pangenome msp_1093): 5 reactions.
The model file names no subsystems; reactions are grouped by the subsystem or pathway that their identifiers have in BiGG, VMH, KEGG or MetaCyc, so a group may be only a fragment of its pathway.

reaction | equation | compartment | EC | gene rule | PMID
acetaldehyde:NAD+ oxidoreductase (CoA-acetylating) | NAD + CoA + Acetaldehyde → NADH + Acetyl-CoA + H+ | cytosol | 1.2.1.10 | - | -
L-Phenylalanine:2-oxoglutarate aminotransferase | 2-Oxoglutarate + L-Phenylalanine ⇌ L-Glutamate + Phenylpyruvate | cytosol | 2.6.1.1, 2.6.1.1, 2.6.1.9, 2.6.1.5, 2.6.1.57, 2.6.1.58, 2.6.1.9 | - | -
Succinyl-CoA:acetyl-CoA C-acyltransferase | CoA + 3-Oxoadipyl-CoA → Acetyl-CoA + Succinyl-CoA | cytosol | 2.3.1.16, 2.3.1.174 | - | -
N-Benzoylglycine amidohydrolase | H2O + Hippurate ⇌ Glycine + Benzoate | cytosol | 3.5.1.32 | - | -
S-Adenosyl-L-methionine:caffeoyl-CoA 3-O-methyltransferase | S-Adenosyl-L-methionine + Caffeoyl-CoA → S-Adenosyl-homocysteine + H+ + Feruloyl-CoA | cytosol | 2.1.1.104 | - | -

Subsystem: Phenylalanine metabolism